Biotin metabolism in Corynebacterium argentoratense DSM 44202
Subsystem of 1348662.3 (emmamglass/PATHGENN), a genome-scale metabolic model of Corynebacterium argentoratense DSM 44202. It holds 5 reactions and 6 genes.
The model file names no subsystems; reactions are grouped by the subsystem or pathway that their identifiers have in BiGG, VMH, KEGG or MetaCyc, so a group may be only a fragment of its pathway.
Identifiers like dga:DEGR_01000 are KEGG genes, often of other species, which seem to stand in for this genome's matching genes.

1. Biotin:CoA ligase (AMP-forming) (rxn00792_c), EC 6.2.1.11, 6.3.4.10, 6.3.4.11
   BIOT + ATP → Biotinyl-5-AMP + PPi  (cytosol)
   Genes: dga:DEGR_01000 or caz:CARG_01715

2. Biotinyl-5'-AMP:apo-[carboxylase] ligase (AMP-forming) (rxn06864_c), EC 6.3.4.10, 6.3.4.11, 6.3.4.15
   Apo-[carboxylase] + Biotinyl-5-AMP ⇌ Holo-[carboxylase] + AMP + 2 H+  (cytosol)
   Genes: dga:DEGR_01000 or caz:CARG_01715

3. 6-Carboxyhexanoyl-Coa:L-Alanine C-Carboxyhexanoyltransferase (Decarboxylating) (rxn02297_c), EC 2.3.1.47
   Pimeloyl-CoA + L-Alanine + H+ ⇌ 8-Amino-7-oxononanoate + CoA + CO2  (cytosol)
   Genes: caz:CARG_06555

4. 7,8-diaminonanoate transaminase (rxn27779_c), EC 2.6.1.62
   S-Adenosyl-L-methionine + 8-Amino-7-oxononanoate ⇌ 7-8-Diaminononanoate + S-Adenosyl-4-methylthio-2-oxobutanoate  (cytosol)
   Genes: caz:CARG_04520

5. 7,8-Diaminononanoate:carbon-dioxide cyclo-ligase (rxn27785_c), EC 6.3.3.3
   ATP + CO2 + 7-8-Diaminononanoate → Dethiobiotin + ADP + Phosphate + 3 H+  (cytosol)
   Genes: sgl:SG1466 or caz:CARG_04525

Genes: caz:CARG_04520, dga:DEGR_01000, caz:CARG_01715, sgl:SG1466, caz:CARG_04525, caz:CARG_06555